draft (petemeng/metagenomics-best-practices): Alternate Carbon and Nitrogen source, Dipeptide Metabolism
Organism: an organism or community that the file does not name
13 reactions and 1 gene.
The model file names no subsystems; reactions are grouped by the subsystem or pathway that their identifiers have in BiGG, VMH, KEGG or MetaCyc, so a group may be only a fragment of its pathway.

- L alaninylhistidine + H2O => L-Alanine + L-Histidine in the cytosol. Aminopeptidase  Ala His, encoded by SGB_018__k141_43744_5.
- L alaninylleucine + H2O => L-Alanine + L-Leucine in the cytosol. Aminopeptidase  Ala Leu, encoded by SGB_018__k141_43744_5.
- H2O + Leucylleucine <=> 2 L-Leucine in the cytosol. Hydrolysis of Leucylleucine in the small intestine for cellular uptake (EC 3.4.13), encoded by SGB_018__k141_43744_5.
- L alaninylthreonine + H2O => L-Alanine + L-Threonine in the cytosol. Aminopeptidase  Ala Thr, encoded by SGB_018__k141_43744_5.
- L alaninyltryptophan + H2O => L-Alanine + L-Tryptophan in the cytosol. Aminopeptidase  Ala Trp, encoded by SGB_018__k141_43744_5.
- L glycinylglutamine + H2O => L-Glutamine + Glycine in the cytosol. Aminopeptidase  Gly Gln, encoded by SGB_018__k141_43744_5.
- L glycinylglutamate + H2O => L-Glutamate + Glycine in the cytosol. Aminopeptidase  Gly Glu, encoded by SGB_018__k141_43744_5.
- L Glycinylmethionine + H2O => Glycine + L-Methionine in the cytosol. Aminopeptidase  Gly Met, encoded by SGB_018__k141_43744_5.
- L glycinylserine + H2O => Glycine + L-Serine in the cytosol. Aminopeptidase  Gly Ser, encoded by SGB_018__k141_43744_5.
- H2O + L histidinylglycine => Glycine + L-Histidine in the cytosol. Aminopeptidase  His Gly, encoded by SGB_018__k141_43744_5.
- H2O + L histidinylhistidine => 2 L-Histidine in the cytosol. Aminopeptidase  His His, encoded by SGB_018__k141_43744_5.
- Glycylglycine + H2O => 2 Glycine in the cytosol. Hydrolysis of glycylycine for uptake, encoded by SGB_018__k141_43744_5.
- Glycylphenylalanine + H2O => Glycine + L-Phenylalanine in the cytosol. Hydrolysis of glycylphenylalanine (EC 3.4.11.2), encoded by SGB_018__k141_43744_5.